# Cardiolipin Biosynthesis CL(16:1(9Z)/16:1(9Z)/20:2(11Z,14Z)/20:3(11Z,14Z,17Z)) (SMP0209803)

Organism: Homo sapiens
Category: Metabolite Pathway / Metabolic

## Description
Cardiolipin (CL) is an important component of the inner mitochondrial membrane where it constitutes about 20% of the total lipid composition. It is essential for the optimal function of numerous enzymes that are involved in mitochondrial energy metabolism (Wikipedia). Cardiolipin biosynthesis occurs mainly in the mitochondria, but there also exists an alternative synthesis route for CDP-diacylglycerol that takes place in the endoplasmic reticulum. This second route may supplement this pathway. All membrane-localized enzymes are coloured dark green in the image. First, dihydroxyacetone phosphate (or glycerone phosphate) from glycolysis is used by the cytosolic enzyme glycerol-3-phosphate dehydrogenase [NAD(+)] to synthesize sn-glycerol 3-phosphate. Second, the mitochondrial outer membrane enzyme glycerol-3-phosphate acyltransferase esterifies an acyl-group to the sn-1 position of sn-glycerol 3-phosphate to form 1-acyl-sn-glycerol 3-phosphate (lysophosphatidic acid or LPA). Third, the enzyme 1-acyl-sn-glycerol-3-phosphate acyltransferase converts LPA into phosphatidic acid (PA or 1,2-diacyl-sn-glycerol 3-phosphate) by esterifying an acyl-group to the sn-2 position of the glycerol backbone. PA is then transferred to the inner mitochondrial membrane to continue cardiolipin synthesis. Fourth, magnesium-dependent phosphatidate cytidylyltransferase catalyzes the conversion of PA into CDP-diacylglycerol. Fifth, CDP-diacylglycerol--glycerol-3-phosphate 3-phosphatidyltransferase synthesizes phosphatidylglycerophosphate (PGP). Sixth, phosphatidylglycerophosphatase and protein-tyrosine phosphatase dephosphorylates PGP to form phosphatidylglycerol (PG). Last, cardiolipin synthase catalyzes the synthesis of cardiolipin by transferring a phosphatidyl group from a second CDP-diacylglycerol to PG. It requires a divalent metal cation cofactor.

## Reactions among these elements
1. Dihydroxyacetone phosphate + NADH => Glycerol 3-phosphate + NAD; catalyst: Glycerol-3-phosphate dehydrogenase [NAD(+)], cytoplasmic (GPD1)
2. Palmitoleyl-CoA + Glycerol 3-phosphate => Coenzyme A + LysoPA(16:1(9Z)/0:0); catalyst: Glycerol-3-phosphate acyltransferase (GPAM), glycerol-3-phosphate acyltransferase
3. LysoPA(16:1(9Z)/0:0) + Palmitoleyl-CoA => PA(16:1(9Z)/16:1(9Z)) + Coenzyme A; catalyst: 1-Acyl-sn-glycerol-3-phosphate acyltransferase epsilon (AGPAT5)
4. Cytidine triphosphate + PA(16:1(9Z)/16:1(9Z)) => Pyrophosphate + CDP-DG(16:1(9Z)/16:1(9Z)); catalyst: Phosphatidate cytidylyltransferase 2 (CDS2)
5. CDP-DG(16:1(9Z)/16:1(9Z)) + Glycerol 3-phosphate => PGP(16:1(9Z)/16:1(9Z)) + Cytidine monophosphate; catalyst: CDP-diacylglycerol--glycerol-3-phosphate 3-phosphatidyltransferase, mitochondrial (PGS1)

## Proteins
Glycerol-3-phosphate dehydrogenase [NAD(+)], cytoplasmic (GPD1, P21695); 1-Acyl-sn-glycerol-3-phosphate acyltransferase epsilon (AGPAT5, Q9NUQ2); Phosphatidate cytidylyltransferase 2 (CDS2, O95674); CDP-diacylglycerol--glycerol-3-phosphate 3-phosphatidyltransferase, mitochondrial (PGS1, Q32NB8); Phosphatidylglycerophosphatase and protein-tyrosine phosphatase 1 (PTPMT1, Q8WUK0); Cardiolipin synthase (CRLS1, Q9UJA2)

## Metabolites
CDP-DG(16:1(9Z)/16:1(9Z)); Cytidine monophosphate; Cytidine triphosphate; Dihydroxyacetone phosphate; Glycerol 3-phosphate; LysoPA(16:1(9Z)/0:0); NAD; NADH; PA(16:1(9Z)/16:1(9Z)); Palmitoleyl-CoA; PG(16:0/16:0); PGP(16:1(9Z)/16:1(9Z))

## References
PMID 16678169, PMID 21173190, PMID 22409430, PMID 18238778, PMID 16460752, PMID 24549054, PMID 7772607, PMID 14702039, PMID 17974005